Pathway: Metabolic pathways - Vibrio kanaloae (part 8 of 8)
KEGG pathway vka01100
Organism: Vibrio kanaloae (Prokaryotes > Bacteria > other Gammaproteobacteria > Vibrio)
Genes are placed on KEGG's reference pathway by orthology. The organism may not use every step.

Further reactions
* N-Acetyl-D-glucosamine 6-phosphate <=> D-Glucosamine 6-phosphate. N-Acetyl-D-glucosamine 6-phosphate + H2O <=> D-Glucosamine 6-phosphate + Acetate (R02059, EC 3.5.1.25). Catalysed by N-acetylglucosamine-6-phosphate deacetylase: nagA (BTD91_02290).
* N-Acetyl-D-glucosamine 6-phosphate <=> N-Acetylmuramic acid 6-phosphate. (R)-Lactate + N-Acetyl-D-glucosamine 6-phosphate <=> N-Acetylmuramic acid 6-phosphate + H2O (R08555, EC 4.2.1.126). Catalysed by N-acetylmuramic acid 6-phosphate etherase: murQ (BTD91_03630).
* Globotriaosylceramide <=> Globoside. H2O + Globoside <=> N-Acetyl-D-galactosamine + Globotriaosylceramide (R05963, EC 3.2.1.52). Catalysed by hexosaminidase: BTD91_09250, BTD91_10310, BTD91_17490.
* GM3 <=> GM2. GM2 + H2O <=> GM3 + N-Acetyl-D-galactosamine (R06004, EC 3.2.1.52). Catalysed by hexosaminidase: BTD91_09250, BTD91_10310, BTD91_17490.
* CDP-diacylglycerol <=> Phosphatidylglycerophosphate. CDP-diacylglycerol + sn-Glycerol 3-phosphate <=> CMP + Phosphatidylglycerophosphate (R01801, EC 2.7.8.5). Catalysed by CDP-diacylglycerol---glycerol-3-phosphate 3-phosphatidyltransferase: pgsA (BTD91_00755).
* Phosphatidylglycerophosphate <=> Phosphatidylglycerol. Phosphatidylglycerophosphate + H2O <=> Phosphatidylglycerol + Orthophosphate (R02029, EC 3.1.3.27). Catalysed by phosphatidylglycerophosphatase A: pgpA (BTD91_03050); phosphatidylglycerophosphatase B: BTD91_16105.
* Cardiolipin <=> Phosphatidylglycerol. 2 Phosphatidylglycerol <=> Cardiolipin + Glycerol (R07390, EC 2.7.8.-). Catalysed by cardiolipin synthase A/B: cls (BTD91_11825).
* Cardiolipin <=> Phosphatidylglycerol. Phosphatidylglycerol + Phosphatidylethanolamine <=> Cardiolipin + Ethanolamine (R11062, EC 2.7.8.-). Catalysed by cardiolipin synthase C: BTD91_17795.
* D-Glucose 6-phosphate <=> D-Fructose 6-phosphate (R00771, EC 5.3.1.9). Catalysed by glucose-6-phosphate isomerase: pgi.
* Lactosylceramide sulfate <=> Gangliotriaosylceramide-II3 sulfate. Gangliotriaosylceramide-II3 sulfate + H2O <=> Lactosylceramide sulfate + N-Acetyl-D-galactosamine (R12963, EC 3.2.1.52). Catalysed by hexosaminidase: BTD91_09250, BTD91_10310, BTD91_17490.
* Glutathione <=> Cys-Gly. Glutathione + H2O <=> Cys-Gly + L-Glutamate (R00494, EC 3.4.19.13). Catalysed by gamma-glutamyltranspeptidase / glutathione hydrolase: ggt (BTD91_06645).
* Cys-Gly <=> Glycine + L-Cysteine. Cys-Gly + H2O <=> L-Cysteine + Glycine (R00899, EC 3.4.11.1, 3.4.11.2, 3.4.11.23, 3.4.13.-). Catalysed by leucyl aminopeptidase: pepA (BTD91_08285); aminopeptidase N: pepN (BTD91_14145); dipeptidase D: BTD91_03120; PepB aminopeptidase: pepB (BTD91_03320).
* Glutathione <=> (5-L-Glutamyl)-L-amino acid. Glutathione + L-Amino acid <=> Cys-Gly + (5-L-Glutamyl)-L-amino acid (R01262, EC 2.3.2.2). Catalysed by gamma-glutamyltranspeptidase / glutathione hydrolase: ggt.
* Glutathione <=> R-S-Glutathione. RX + Glutathione <=> Halide + R-S-Glutathione (R03522, EC 2.5.1.18). Catalysed by glutathione S-transferase: BTD91_13420, BTD91_16365, BTD91_19515.
* R-S-Glutathione <=> R-S-Cysteinylglycine. R-S-Glutathione + H2O <=> R-S-Cysteinylglycine + L-Glutamate (R03916, EC 2.3.2.2). Catalysed by gamma-glutamyltranspeptidase / glutathione hydrolase: ggt.
* R-S-Cysteinylglycine <=> S-Substituted L-cysteine. R-S-Cysteinylglycine + H2O <=> S-Substituted L-cysteine + Glycine (R04951, EC 3.4.11.1, 3.4.11.2, 3.4.11.23, 3.4.13.-). Catalysed by leucyl aminopeptidase: pepA; aminopeptidase N: pepN; dipeptidase D: BTD91_03120; PepB aminopeptidase: pepB.
* Glutathione disulfide <=> Glutathione. 2 Glutathione + NADP+ <=> Glutathione disulfide + NADPH + H+ (R00115, EC 1.8.1.7). Catalysed by glutathione reductase (NADPH): gorA (BTD91_06000).
* Glutathione disulfide <=> Glutathione. Hydrogen peroxide + 2 Glutathione <=> Glutathione disulfide + 2 H2O (R00274, EC 1.11.1.9). Catalysed by glutathione peroxidase: BTD91_11190.
* Glutathione disulfide <=> Glutathione. 2 Glutathione + ROOH <=> Glutathione disulfide + H2O + ROH (R12578, EC 1.11.1.27). Catalysed by glutathione-dependent peroxiredoxin: BTD91_07590.
* Tetrathionate <=> Thiosulfate. Tetrathionate + 2 e- <=> 2 Thiosulfate (R10150). Catalysed by tetrathionate reductase subunit A: ttrA (BTD91_18020); tetrathionate reductase subunit B: BTD91_18030; tetrathionate reductase subunit C: nrfD (BTD91_18025).
* (R)-2,3-Dihydroxypropane-1-sulfonate <=> (2R)-3-Sulfolactate. (R)-2,3-Dihydroxypropane-1-sulfonate + 2 NAD+ + H2O <=> (2R)-3-Sulfolactate + 2 NADH + 2 H+ (R09545, EC 1.1.1.308). Catalysed by sulfopropanediol 3-dehydrogenase: hisD (BTD91_14780).
* Pyridoxal <=> Pyridoxal phosphate. Pyridoxal phosphate + H2O <=> Pyridoxal + Orthophosphate (R00173, EC 3.1.3.74). Catalysed by pyridoxal phosphatase: BTD91_18910; sugar-phosphatase / pyridoxal phosphatase: BTD91_06855.
* 4-Hydroxy-2-oxoglutarate <=> Glyoxylate. 4-Hydroxy-2-oxoglutarate <=> Pyruvate + Glyoxylate (R00470, EC 4.1.3.42). Catalysed by 2-dehydro-3-deoxyphosphogluconate aldolase / (4S)-4-hydroxy-2-oxoglutarate aldolase: BTD91_17485, BTD91_18860.
* L-Asparagine <=> L-Aspartate. L-Asparagine + H2O <=> L-Aspartate + Ammonia (R00485, EC 3.5.1.1). Catalysed by L-asparaginase: ansA (BTD91_01860); L-asparaginase / beta-aspartyl-peptidase: BTD91_07745.
* L-Asparagine <=> L-Aspartate. ATP + L-Aspartate + L-Glutamine + H2O <=> AMP + Diphosphate + L-Asparagine + L-Glutamate (R00578, EC 6.3.5.4). Catalysed by asparagine synthase (glutamine-hydrolysing): asnB (BTD91_02305).
* ITP <=> IDP. ITP + H2O <=> IDP + Orthophosphate (R00719, EC 3.6.1.73). Catalysed by inosine/xanthosine triphosphatase: yjjX (BTD91_03565).
* ITP <=> IMP. ITP + H2O <=> IMP + Diphosphate (R00720, EC 3.6.1.66). Catalysed by XTP/dITP diphosphohydrolase: BTD91_08480; nucleoside triphosphate diphosphatase: mazG.
* ITP <=> IDP. ATP + IDP <=> ADP + ITP (R00722, EC 2.7.4.6). Catalysed by nucleoside-diphosphate kinase: ndk.
* Ethanol <=> Acetaldehyde. Ethanol + NAD+ <=> Acetaldehyde + NADH + H+ (R00754, EC 1.1.1.1). Catalysed by S-(hydroxymethyl)glutathione dehydrogenase / alcohol dehydrogenase: BTD91_16330; acetaldehyde dehydrogenase / alcohol dehydrogenase: adhE; alcohol dehydrogenase: yiaY.
* D-Ribose <=> D-Ribose 5-phosphate. ATP + D-Ribose <=> ADP + D-Ribose 5-phosphate (R01051, EC 2.7.1.15). Catalysed by ribokinase: rbsK (BTD91_14705).
* ADP-ribose <=> D-Ribose 5-phosphate. ADP-ribose + H2O <=> AMP + D-Ribose 5-phosphate (R01054, EC 3.6.1.13, 3.6.1.-). Catalysed by ADP-ribose diphosphatase: nudF (BTD91_04240), BTD91_19750; ADP compounds hydrolase: nudE (BTD91_05705).
* Butanal <=> Butanoyl-CoA. Butanal + CoA + NAD+ <=> Butanoyl-CoA + NADH + H+ (R01172, EC 1.2.1.10). Catalysed by acetaldehyde dehydrogenase / alcohol dehydrogenase: adhE.
* O-Acetyl-L-homoserine <=> L-Homocysteine. O-Acetyl-L-homoserine + Hydrogen sulfide <=> L-Homocysteine + Acetate (R01287, EC 2.5.1.49). Catalysed by O-acetylhomoserine (thiol)-lyase: BTD91_04360, BTD91_12715.
* Cob(I)alamin <=> Cobamide coenzyme. ATP + Cob(I)alamin <=> Triphosphate + Cobamide coenzyme (R01492, EC 2.5.1.17). Catalysed by cob(I)alamin adenosyltransferase: cobO.
* Deoxycytidine <=> dCMP. dCMP + H2O <=> Deoxycytidine + Orthophosphate (R01664, EC 3.1.3.5, 3.1.3.89, 3.1.3.-). Catalysed by 5'-nucleotidase: BTD91_20375; 5'/3'-nucleotidase: surE; 5'-deoxynucleotidase: yfbR; pyrimidine 5'-nucleotidase: yjjG; 5'-nucleotidase / UDP-sugar diphosphatase: BTD91_09850.
* Pyridoxal <=> Pyridoxamine. Pyridoxamine + H2O + Oxygen <=> Pyridoxal + Ammonia + Hydrogen peroxide (R01710, EC 1.4.3.5). Catalysed by pyridoxamine 5'-phosphate oxidase: pdxH.
* Pyridoxal <=> Pyridoxine. Pyridoxine + Oxygen <=> Pyridoxal + Hydrogen peroxide (R01711, EC 1.4.3.5). Catalysed by pyridoxamine 5'-phosphate oxidase: pdxH.
* (R)-S-Lactoylglutathione <=> (R)-Lactate. (R)-S-Lactoylglutathione + H2O <=> Glutathione + (R)-Lactate (R01736, EC 3.1.2.6). Catalysed by hydroxyacylglutathione hydrolase: BTD91_00565, gloB (BTD91_02695).
* O-Acetyl-L-homoserine <=> L-Homoserine. Acetyl-CoA + L-Homoserine <=> CoA + O-Acetyl-L-homoserine (R01776, EC 2.3.1.31). Catalysed by homoserine O-succinyltransferase/O-acetyltransferase: metA.
* D-Glucosamine <=> D-Glucosamine 6-phosphate. ATP + D-Glucosamine <=> ADP + D-Glucosamine 6-phosphate (R01961, EC 2.7.1.8). Catalysed by glucosamine kinase: BTD91_03620, BTD91_09255.
* O-Acetyl-L-homoserine <=> L-Homocysteine. O-Acetyl-L-homoserine + Thiosulfate + Thioredoxin + H+ <=> L-Homocysteine + Sulfite + Thioredoxin disulfide + Acetate (R02026). Catalysed by cystathionine gamma-synthase: BTD91_07525; O-acetylhomoserine (thiol)-lyase: BTD91_04360, BTD91_12715.
* D-Mannitol 1-phosphate <=> D-Fructose 6-phosphate. D-Mannitol 1-phosphate + NAD+ <=> D-Fructose 6-phosphate + NADH + H+ (R00758, EC 1.1.1.17). Catalysed by mannitol-1-phosphate 5-dehydrogenase: BTD91_16895.
* Nicotinamide-beta-riboside <=> Nicotinamide. Nicotinamide-beta-riboside + Orthophosphate <=> Nicotinamide + alpha-D-Ribose 1-phosphate (R02294, EC 2.4.2.1). Catalysed by purine-nucleoside phosphorylase: deoD.
* Nicotinamide-beta-riboside <=> Nicotinamide D-ribonucleotide. Nicotinamide D-ribonucleotide + H2O <=> Nicotinamide-beta-riboside + Orthophosphate (R02323, EC 3.1.3.5). Catalysed by 5'-nucleotidase: BTD91_20375; 5'/3'-nucleotidase: surE; 5'-nucleotidase / UDP-sugar diphosphatase: BTD91_09850.
* Nicotinamide D-ribonucleotide <=> NAD+. NAD+ + H2O <=> AMP + Nicotinamide D-ribonucleotide (R00103, EC 3.6.1.22, 3.6.1.9). Catalysed by NAD+ diphosphatase: nudC; nucleoside triphosphate diphosphatase: mazG.
* Nicotinamide D-ribonucleotide <=> NAD+. ATP + Nicotinamide D-ribonucleotide <=> Diphosphate + NAD+ (R00137, EC 2.7.7.18). Catalysed by nicotinate-nucleotide adenylyltransferase: BTD91_18470.
* Nicotinamide D-ribonucleotide <=> Nicotinate D-ribonucleotide. Nicotinamide D-ribonucleotide + H2O <=> Nicotinate D-ribonucleotide + Ammonia (R02322, EC 3.5.1.42). Catalysed by nicotinamide-nucleotide amidase: pncC (BTD91_08815).
* Deoxycytidine <=> Deoxyuridine. Deoxycytidine + H2O <=> Deoxyuridine + Ammonia (R02485, EC 3.5.4.5). Catalysed by cytidine deaminase: cdd.
* Deoxyuridine <=> dUMP. ATP + Deoxyuridine <=> ADP + dUMP (R02099, EC 2.7.1.21). Catalysed by thymidine kinase: BTD91_11690.
* Deoxyuridine <=> dUMP. dUMP + H2O <=> Deoxyuridine + Orthophosphate (R02102, EC 3.1.3.5, 3.1.3.89, 3.1.3.-). Catalysed by 5'-nucleotidase: BTD91_20375; 5'/3'-nucleotidase: surE; 5'-deoxynucleotidase: yfbR; pyrimidine 5'-nucleotidase: yjjG; 5'-nucleotidase / UDP-sugar diphosphatase: BTD91_09850.
* Deoxyuridine <=> Uracil. Deoxyuridine + Orthophosphate <=> Uracil + 2-Deoxy-D-ribose 1-phosphate (R02484, EC 2.4.2.3, 2.4.2.4, 2.4.2.1). Catalysed by uridine phosphorylase: udp; thymidine phosphorylase: deoA; purine-nucleoside phosphorylase: deoD.
* (R)-S-Lactoylglutathione <=> Methylglyoxal. (R)-S-Lactoylglutathione <=> Glutathione + Methylglyoxal (R02530, EC 4.4.1.5). Catalysed by lactoylglutathione lyase: gloA (BTD91_01715).
* Mannitol <=> D-Mannitol 1-phosphate. Protein N(pi)-phospho-L-histidine + Mannitol <=> Protein histidine + D-Mannitol 1-phosphate (R02704, EC 2.7.1.197). Catalysed by mannitol PTS system EIIA component: BTD91_17600; mannitol PTS system EIICBA or EIICB component: BTD91_16900, BTD91_17605.
* beta-D-Fructose 6-phosphate <=> alpha-D-Glucose 6-phosphate. alpha-D-Glucose 6-phosphate <=> beta-D-Fructose 6-phosphate (R02740, EC 5.3.1.9). Catalysed by glucose-6-phosphate isomerase: pgi.
* 2-Deoxy-D-ribose 1-phosphate <=> 2-Deoxy-D-ribose 5-phosphate (R02749, EC 5.4.2.7). Catalysed by phosphopentomutase: BTD91_09510.
* 2-Deoxy-D-ribose 5-phosphate <=> D-Glyceraldehyde 3-phosphate. 2-Deoxy-D-ribose 5-phosphate <=> D-Glyceraldehyde 3-phosphate + Acetaldehyde (R01066, EC 4.1.2.4). Catalysed by deoxyribose-phosphate aldolase: deoC (BTD91_09500).
* 2-Deoxy-D-ribose 5-phosphate <=> Deoxyribose. 2-Deoxy-D-ribose 5-phosphate + ADP <=> Deoxyribose + ATP (R02750, EC 2.7.1.15). Catalysed by ribokinase: rbsK.
* 3-Oxoacyl-[acyl-carrier protein] <=> (3R)-3-Hydroxyacyl-[acyl-carrier protein]. (3R)-3-Hydroxyacyl-[acyl-carrier protein] + NADP+ <=> 3-Oxoacyl-[acyl-carrier protein] + NADPH + H+ (R02767, EC 1.1.1.100). Catalysed by 3-oxoacyl-[acyl-carrier protein] reductase: fabG, BTD91_17200.
* (3R)-3-Hydroxyacyl-[acyl-carrier protein] <=> trans-2,3-Dehydroacyl-[acyl-carrier protein]. (3R)-3-Hydroxyacyl-[acyl-carrier protein] <=> trans-2,3-Dehydroacyl-[acyl-carrier protein] + H2O (R10208, EC 4.2.1.59). Catalysed by 3-hydroxyacyl-[acyl-carrier protein] dehydratase / trans-2-decenoyl-[acyl-carrier protein] isomerase: fabA; 3-hydroxyacyl-[acyl-carrier-protein] dehydratase: fabZ.
* UDP-N-acetylmuramoyl-L-alanine <=> UDP-N-acetylmuramoyl-L-alanyl-D-glutamate. ATP + UDP-N-acetylmuramoyl-L-alanine + D-Glutamate <=> ADP + Orthophosphate + UDP-N-acetylmuramoyl-L-alanyl-D-glutamate (R02783, EC 6.3.2.9). Catalysed by UDP-N-acetylmuramoylalanine--D-glutamate ligase: BTD91_04095.
* UDP-N-acetylmuramoyl-L-alanyl-gamma-D-glutamyl-L-lysine <=> UDPMurNAc(oyl-L-Ala-D-gamma-Glu-L-Lys-D-Ala-D-Ala). ATP + UDP-N-acetylmuramoyl-L-alanyl-gamma-D-glutamyl-L-lysine + D-Alanyl-D-alanine <=> ADP + Orthophosphate + UDPMurNAc(oyl-L-Ala-D-gamma-Glu-L-Lys-D-Ala-D-Ala) (R04573, EC 6.3.2.10). Catalysed by UDP-N-acetylmuramoyl-tripeptide--D-alanyl-D-alanine ligase: murF.
* UDPMurNAc(oyl-L-Ala-D-gamma-Glu-L-Lys-D-Ala-D-Ala) <=> MurAc(oyl-L-Ala-D-gamma-Glu-L-Lys-D-Ala-D-Ala)-diphospho-undecaprenol. UDPMurNAc(oyl-L-Ala-D-gamma-Glu-L-Lys-D-Ala-D-Ala) + di-trans,poly-cis-Undecaprenyl phosphate <=> UMP + MurAc(oyl-L-Ala-D-gamma-Glu-L-Lys-D-Ala-D-Ala)-diphospho-undecaprenol (R05629, EC 2.7.8.13). Catalysed by phospho-N-acetylmuramoyl-pentapeptide-transferase: mraY.
* MurAc(oyl-L-Ala-D-gamma-Glu-L-Lys-D-Ala-D-Ala)-diphospho-undecaprenol <=> Undecaprenyl-diphospho-N-acetylmuramoyl-(N-acetylglucosamine)-L-alanyl-gamma-D-glutamyl-L-lysyl-D-alanyl-D-alanine. MurAc(oyl-L-Ala-D-gamma-Glu-L-Lys-D-Ala-D-Ala)-diphospho-undecaprenol + UDP-N-acetyl-alpha-D-glucosamine <=> Undecaprenyl-diphospho-N-acetylmuramoyl-(N-acetylglucosamine)-L-alanyl-gamma-D-glutamyl-L-lysyl-D-alanyl-D-alanine + UDP (R05662, EC 2.4.1.227). Catalysed by UDP-N-acetylglucosamine--N-acetylmuramyl-(pentapeptide) pyrophosphoryl-undecaprenol N-acetylglucosamine transferase: murG.
* XTP <=> Xanthosine 5'-phosphate. XTP + H2O <=> Xanthosine 5'-phosphate + Diphosphate (R02720, EC 3.6.1.66). Catalysed by XTP/dITP diphosphohydrolase: BTD91_08480.
* Pantetheine <=> Pantetheine 4'-phosphate. ATP + Pantetheine <=> ADP + Pantetheine 4'-phosphate (R02971, EC 2.7.1.33). Catalysed by type I pantothenate kinase: BTD91_07135.
* UDP-N-acetylmuramoyl-L-alanine <=> UDP-N-acetylmuramate. ATP + UDP-N-acetylmuramate + L-Alanine <=> ADP + Orthophosphate + UDP-N-acetylmuramoyl-L-alanine (R03193, EC 6.3.2.8). Catalysed by UDP-N-acetylmuramate--alanine ligase: murC (BTD91_04080).
* O-Acetyl-L-homoserine <=> L-Cystathionine. O-Acetyl-L-homoserine + L-Cysteine <=> L-Cystathionine + Acetate (R03217, EC 2.5.1.48). Catalysed by cystathionine gamma-synthase: BTD91_07525.
* 2-Carboxy-2,5-dihydro-5-oxofuran-2-acetate <=> 2-Oxo-2,3-dihydrofuran-5-acetate. 2-Carboxy-2,5-dihydro-5-oxofuran-2-acetate <=> 2-Oxo-2,3-dihydrofuran-5-acetate + CO2 (R03470, EC 4.1.1.44). Catalysed by 4-carboxymuconolactone decarboxylase: BTD91_16480.
* 2',3'-Cyclic AMP <=> 3'-AMP. 2',3'-Cyclic AMP + H2O <=> 3'-AMP (R03537, EC 3.1.4.16). Catalysed by 2',3'-cyclic-nucleotide 2'-phosphodiesterase / 3'-nucleotidase: BTD91_08005.
* 3'-AMP <=> Adenosine. 3'-AMP + H2O <=> Adenosine + Orthophosphate (R01562, EC 3.1.3.6). Catalysed by 2',3'-cyclic-nucleotide 2'-phosphodiesterase / 3'-nucleotidase: BTD91_08005; 5'/3'-nucleotidase: surE.
* 2',3'-Cyclic UMP <=> 3'-UMP. 2',3'-Cyclic UMP + H2O <=> 3'-UMP (R03538, EC 3.1.4.16). Catalysed by 2',3'-cyclic-nucleotide 2'-phosphodiesterase / 3'-nucleotidase: BTD91_08005.
* 3'-UMP <=> Uridine. 3'-UMP + H2O <=> Uridine + Orthophosphate (R01877, EC 3.1.3.6). Catalysed by 2',3'-cyclic-nucleotide 2'-phosphodiesterase / 3'-nucleotidase: BTD91_08005; 5'/3'-nucleotidase: surE.
* Carbamate <=> Carbamoyl phosphate. ATP + Carbamate <=> ADP + Carbamoyl phosphate (R01395, EC 2.7.2.2, 6.3.5.5). Catalysed by carbamate kinase: arcC; carbamoyl-phosphate synthase large subunit: carB; carbamoyl-phosphate synthase small subunit: carA.
* Glutaminyl-tRNA <=> L-Glutamine. ATP + L-Glutamine + tRNA(Gln) <=> AMP + Diphosphate + Glutaminyl-tRNA (R03652, EC 6.1.1.18). Catalysed by glutaminyl-tRNA synthetase: glnS (BTD91_02280).
* Phylloquinone <=> Phylloquinol. Phylloquinone + NADH + H+ <=> Phylloquinol + NAD+ (R03816, EC 1.6.5.2). Catalysed by NAD(P)H dehydrogenase (quinone): wrbA.
* 2',3'-Cyclic CMP <=> 3'-CMP. 2',3'-Cyclic CMP + H2O <=> 3'-CMP (R03929, EC 3.1.4.16). Catalysed by 2',3'-cyclic-nucleotide 2'-phosphodiesterase / 3'-nucleotidase: BTD91_08005.
* 3'-CMP <=> Cytidine. 3'-CMP + H2O <=> Cytidine + Orthophosphate (R02370, EC 3.1.3.6). Catalysed by 2',3'-cyclic-nucleotide 2'-phosphodiesterase / 3'-nucleotidase: BTD91_08005; 5'/3'-nucleotidase: surE.
* 3-Hydroxyisovaleryl-CoA <=> 3-Methylcrotonyl-CoA. 3-Hydroxyisovaleryl-CoA <=> 3-Methylcrotonyl-CoA + H2O (R04137, EC 4.2.1.17). Catalysed by 3-hydroxyacyl-CoA dehydrogenase / enoyl-CoA hydratase / 3-hydroxybutyryl-CoA epimerase: fadJ; 3-hydroxyacyl-CoA dehydrogenase / enoyl-CoA hydratase / 3-hydroxybutyryl-CoA epimerase / enoyl-CoA isomerase: fadB.
* 2-Aminoethylphosphonate <=> Phosphonoacetaldehyde. 2-Aminoethylphosphonate + Pyruvate <=> Phosphonoacetaldehyde + L-Alanine (R04152, EC 2.6.1.37). Catalysed by 2-aminoethylphosphonate-pyruvate transaminase: phnW (BTD91_15430).
* Globoside <=> alpha-D-Galactosyl-(1->4)-beta-D-galactosyl-(1->4)-beta-D-glucosyl-(1<->1)-ceramide. alpha-D-Galactosyl-(1->4)-beta-D-galactosyl-(1->4)-beta-D-glucosyl-(1<->1)-ceramide + N-Acetyl-D-galactosamine <=> Globoside + H2O (R04184, EC 3.2.1.52). Catalysed by hexosaminidase: BTD91_09250, BTD91_10310, BTD91_17490.
* (2S,3S)-3-Hydroxy-2-methylbutanoyl-CoA <=> 2-Methylacetoacetyl-CoA. (2S,3S)-3-Hydroxy-2-methylbutanoyl-CoA + NAD+ <=> 2-Methylacetoacetyl-CoA + NADH + H+ (R04203, EC 1.1.1.35). Catalysed by 3-hydroxyacyl-CoA dehydrogenase / enoyl-CoA hydratase / 3-hydroxybutyryl-CoA epimerase: fadJ; 3-hydroxyacyl-CoA dehydrogenase / enoyl-CoA hydratase / 3-hydroxybutyryl-CoA epimerase / enoyl-CoA isomerase: fadB.
* (2S,3S)-3-Hydroxy-2-methylbutanoyl-CoA <=> 2-Methylbut-2-enoyl-CoA. (2S,3S)-3-Hydroxy-2-methylbutanoyl-CoA <=> 2-Methylbut-2-enoyl-CoA + H2O (R04204, EC 4.2.1.17). Catalysed by 3-hydroxyacyl-CoA dehydrogenase / enoyl-CoA hydratase / 3-hydroxybutyryl-CoA epimerase: fadJ; 3-hydroxyacyl-CoA dehydrogenase / enoyl-CoA hydratase / 3-hydroxybutyryl-CoA epimerase / enoyl-CoA isomerase: fadB.
* N-Acetyl-D-galactosaminyl-(N-acetylneuraminyl)-D-galactosyl-D-glucosylceramide <=> GM3. N-Acetyl-D-galactosaminyl-(N-acetylneuraminyl)-D-galactosyl-D-glucosylceramide + H2O <=> GM3 + N-Acetyl-D-galactosamine (R04586, EC 3.2.1.52). Catalysed by hexosaminidase: BTD91_09250, BTD91_10310, BTD91_17490.
* L-Selenocysteine <=> L-Selenocystathionine. O-Phosphorylhomoserine + L-Selenocysteine <=> L-Selenocystathionine + Orthophosphate (R04944, EC 2.5.1.48). Catalysed by cystathionine gamma-synthase: BTD91_07525.
* L-Selenocystathionine <=> Selenohomocysteine. L-Selenocystathionine + H2O <=> Selenohomocysteine + Ammonia + Pyruvate (R04941, EC 4.4.1.13). Catalysed by cysteine-S-conjugate beta-lyase: BTD91_11820.
* Selenohomocysteine <=> L-Selenomethionine. Selenohomocysteine + 5-Methyltetrahydropteroyltri-L-glutamate <=> L-Selenomethionine + Tetrahydropteroyltri-L-glutamate (R09365, EC 2.1.1.13, 2.1.1.14). Catalysed by 5-methyltetrahydrofolate--homocysteine methyltransferase: metH; 5-methyltetrahydropteroyltriglutamate--homocysteine methyltransferase: BTD91_00240, metE.
* L-Selenomethionine <=> Selenomethionyl-tRNA(Met). ATP + L-Selenomethionine + tRNA(Met) <=> AMP + Diphosphate + Selenomethionyl-tRNA(Met) (R04773, EC 6.1.1.10). Catalysed by methionyl-tRNA synthetase: metG (BTD91_01540).
* L-Selenocysteine <=> L-Selenocystathionine. O-Succinyl-L-homoserine + L-Selenocysteine <=> L-Selenocystathionine + Succinate (R04946, EC 2.5.1.48). Catalysed by cystathionine gamma-synthase: BTD91_07525.
* GA2 <=> Lactosylceramide. GA2 + H2O <=> Lactosylceramide + N-Acetyl-D-galactosamine (R03492, EC 3.2.1.52). Catalysed by hexosaminidase: BTD91_09250, BTD91_10310, BTD91_17490.
* 2',3'-Cyclic GMP <=> Guanosine 3'-phosphate. 2',3'-Cyclic GMP + H2O <=> Guanosine 3'-phosphate (R05135, EC 3.1.4.16). Catalysed by 2',3'-cyclic-nucleotide 2'-phosphodiesterase / 3'-nucleotidase: BTD91_08005.
* Guanosine 3'-phosphate <=> Guanosine. Guanosine 3'-phosphate + H2O <=> Guanosine + Orthophosphate (R02148, EC 3.1.3.6). Catalysed by 2',3'-cyclic-nucleotide 2'-phosphodiesterase / 3'-nucleotidase: BTD91_08005; 5'/3'-nucleotidase: surE.
* trans-3-Chloroallyl aldehyde <=> trans-3-Chloro-2-propene-1-ol. trans-3-Chloro-2-propene-1-ol + NAD+ <=> trans-3-Chloroallyl aldehyde + NADH + H+ (R05233, EC 1.1.1.1). Catalysed by S-(hydroxymethyl)glutathione dehydrogenase / alcohol dehydrogenase: BTD91_16330; acetaldehyde dehydrogenase / alcohol dehydrogenase: adhE; alcohol dehydrogenase: yiaY.
* cis-3-Chloroallyl aldehyde <=> cis-3-Chloro-2-propene-1-ol. cis-3-Chloro-2-propene-1-ol + NAD+ <=> cis-3-Chloroallyl aldehyde + NADH + H+ (R05234, EC 1.1.1.1). Catalysed by S-(hydroxymethyl)glutathione dehydrogenase / alcohol dehydrogenase: BTD91_16330; acetaldehyde dehydrogenase / alcohol dehydrogenase: adhE; alcohol dehydrogenase: yiaY.
* Reduced riboflavin <=> Riboflavin. Reduced riboflavin + NADP+ <=> Riboflavin + NADPH + H+ (R05707, EC 1.5.1.41). Catalysed by NAD(P)H-flavin reductase: fre.
* Sorbitol 6-phosphate <=> Sorbose 1-phosphate. Sorbitol 6-phosphate + NADP+ <=> Sorbose 1-phosphate + NADPH + H+ (R03234, EC 1.1.1.-). Catalysed by L-sorbose 1-phosphate reductase: BTD91_17610.
* L-Allothreonine <=> Glycine. L-Allothreonine <=> Glycine + Acetaldehyde (R06171, EC 4.1.2.48). Catalysed by threonine aldolase: ltaE.
* Reduced riboflavin <=> Riboflavin. Reduced riboflavin + NAD+ <=> Riboflavin + NADH + H+ (R09750, EC 1.5.1.41). Catalysed by NAD(P)H-flavin reductase: fre.
* (S)-2-Aminobutanoate <=> 2-Oxobutanoate. (S)-2-Aminobutanoate + 2-Oxoglutarate <=> 2-Oxobutanoate + L-Glutamate (R10991, EC 2.6.1.42). Catalysed by branched-chain amino acid aminotransferase: BTD91_06375.
* (S)-2-Aminobutanoate <=> gamma-L-Glutamyl-L-2-aminobutyrate. ATP + L-Glutamate + (S)-2-Aminobutanoate <=> ADP + Orthophosphate + gamma-L-Glutamyl-L-2-aminobutyrate (R10993, EC 6.3.2.2). Catalysed by glutamate---cysteine ligase: BTD91_09010.
* gamma-L-Glutamyl-L-2-aminobutyrate <=> Ophthalmate. ATP + gamma-L-Glutamyl-L-2-aminobutyrate + Glycine <=> ADP + Orthophosphate + Ophthalmate (R10994, EC 6.3.2.3). Catalysed by glutathione synthase: gshB.
* H. pylori KDO2-lipid IVA <=> Stearoyl-KDO2-lipid IVA. Octadecanoyl-[acyl-carrier protein] + H. pylori KDO2-lipid IVA <=> Stearoyl-KDO2-lipid IVA + Acyl-carrier protein (R12193, EC 2.3.1.-). Catalysed by Kdo2-lipid IVA lauroyltransferase/acyltransferase: lpxL.
* Acyl-[acyl-carrier protein] <=> Acyl phosphate. Acyl-[acyl-carrier protein] + Orthophosphate <=> Acyl phosphate + Acyl-carrier protein (R12240, EC 2.3.1.274). Catalysed by phosphate acyltransferase: plsX (BTD91_01480).
* D-Cysteate <=> Pyruvate. D-Cysteate + H2O <=> Pyruvate + HSO3- + Ammonia (R13759). Catalysed by L-cysteate sulfo-lyase: BTD91_14785.
* Acyl-[acyl-carrier protein] + Malonyl-[acyl-carrier protein] <=> 3-Oxoacyl-[acyl-carrier protein] + CO2 + Acyl-carrier protein (R02768, EC 2.3.1.179, 2.3.1.41). Catalysed by 3-oxoacyl-[acyl-carrier-protein] synthase I: fabB, BTD91_10360; 3-oxoacyl-[acyl-carrier-protein] synthase II: fabF, BTD91_10345.

Other genes on the map
* ccoN (BTD91_14035): cytochrome-c oxidase, cbb3-type subunit I [K00404; EC 7.1.1.9]
* ccoO (BTD91_14030): cytochrome-c oxidase, cbb3-type subunit II [K00405]
* ccoP (BTD91_14020): cytochrome-c oxidase, cbb3-type subunit III [K00406]
* BTD91_14025: cbb3-type cytochrome c oxidase subunit 3 [K00407]
* petA (BTD91_04180): ubiquinol-cytochrome c reductase iron-sulfur subunit [K00411; EC 7.1.1.8]
* BTD91_04175: cytochrome bc complex cytochrome b subunit [K00412]
* BTD91_04170: cytochrome c1 [K00413]
* cydX (BTD91_01050): cytochrome bd-I oxidase subunit CydX [K00424; EC 7.1.1.7]
* cydX (BTD91_13035): cytochrome bd-I oxidase subunit CydX [K00424; EC 7.1.1.7]
* BTD91_19695: fatty acid desaturase [K00507; EC 1.14.19.1]
* atpB (BTD91_06305): F0F1 ATP synthase subunit A [K02108]
* atpF (BTD91_06315): F0F1 ATP synthase subunit B [K02109]
* atpE (BTD91_06310): F0F1 ATP synthase subunit C [K02110]
* atpA (BTD91_06325): F0F1 ATP synthase subunit alpha [K02111; EC 7.1.2.2, 7.2.2.1]
* atpD (BTD91_06335): F0F1 ATP synthase subunit beta [K02112; EC 7.1.2.2, 7.2.2.1]
* atpH (BTD91_06320): F0F1 ATP synthase subunit delta [K02113]
* atpC (BTD91_06340): F0F1 ATP synthase subunit epsilon [K02114]
* atpG (BTD91_06330): F0F1 ATP synthase subunit gamma [K02115]
* BTD91_15530: cytochrome c oxidase assembly protein [K02258]
* ctaD (BTD91_15535): cytochrome c oxidase subunit I [K02274; EC 7.1.1.9]
* coxB (BTD91_15540): cytochrome c oxidase subunit II [K02275; EC 7.1.1.9]
* BTD91_15525: cytochrome c oxidase subunit 3 [K02276; EC 7.1.1.9]
* cyoC (BTD91_11310): cytochrome o ubiquinol oxidase subunit III [K02299]
* cyoD (BTD91_11315): cytochrome o ubiquinol oxidase subunit IV [K02300]
* BTD91_16885: glucosamine-6-phosphate deaminase [K02564; EC 3.5.99.6]
* torC (BTD91_11725): pentaheme c-type cytochrome TorC [K03532]
* torD (BTD91_01150): molecular chaperone TorD [K03533]
* BTD91_04115: peptidoglycan glycosyltransferase FtsI [K03587; EC 3.4.16.4]
* BTD91_11405: NAD(P)/FAD-dependent oxidoreductase [K03885; EC 1.6.5.9]
* mrcB (BTD91_09195): penicillin-binding protein 1B [K05365; EC 2.4.99.28, 3.4.16.4]
* BTD91_07600: PBP1A family penicillin-binding protein [K05366; EC 2.4.99.28, 3.4.16.4]
* mrdA (BTD91_10055): penicillin-binding protein 2 [K05515; EC 3.4.16.4]
* mrdA (BTD91_20270): penicillin-binding protein 2 [K05515; EC 3.4.16.4]
* BTD91_10040: serine hydrolase [K07258; EC 3.4.16.4]
* BTD91_19500: D-alanyl-D-alanine carboxypeptidase [K07258; EC 3.4.16.4]
* dacB (BTD91_09340): serine-type D-Ala-D-Ala carboxypeptidase [K07259; EC 3.4.16.4, 3.4.21.-]
* BTD91_18430: cache domain-containing protein [K08738]
* BTD91_09460: SCP2 domain-containing protein [K24843]

Modules complete in this genome
* Valine/isoleucine biosynthesis, pyruvate => valine / 2-oxobutanoate => isoleucine (M00019)
* Serine biosynthesis, glycerate-3P => serine (M00020)
* Cysteine biosynthesis, serine => cysteine (M00021)
* Shikimate pathway, phosphoenolpyruvate + erythrose-4P => chorismate (M00022)
* Tryptophan biosynthesis, chorismate => tryptophan (M00023)
* Phenylalanine biosynthesis, chorismate => phenylpyruvate => phenylalanine (M00024)
* Tyrosine biosynthesis, chorismate => HPP => tyrosine (M00025)
* Riboflavin biosynthesis, plants and bacteria, GTP => riboflavin/FMN/FAD (M00125)
* Tetrahydrofolate biosynthesis, GTP => THF (M00126)
* Fumarate reductase, prokaryotes (M00150)
* Histidine biosynthesis, PRPP => histidine (M00026)
* Ornithine biosynthesis, glutamate => ornithine (M00028)
* Thiamine biosynthesis, prokaryotes, AIR (+ DXP/tyrosine) => TMP/TPP (M00127)
* De novo purine biosynthesis, PRPP + glutamine => IMP (M00048)
* Adenine ribonucleotide biosynthesis, IMP => ADP,ATP (M00049)
* Guanine ribonucleotide biosynthesis, IMP => GDP,GTP (M00050)
* De novo pyrimidine biosynthesis, glutamine (+ PRPP) => UMP (M00051)
* Pyrimidine ribonucleotide biosynthesis, UMP => UDP/UTP,CDP/CTP (M00052)
* Cytochrome c oxidase, cbb3-type (M00156)
* Ectoine biosynthesis, aspartate => ectoine (M00033)
* Deoxyribonucleotide biosynthesis, ADP/GDP/CDP/UDP => dATP/dGTP/dCTP/dUTP (M00053)
* beta-Oxidation, acyl-CoA synthesis (M00086)
* KDO2-lipid A biosynthesis, Raetz pathway, LpxL-LpxM type (M00060)
* CMP-KDO biosynthesis, ribulose-5P => CMP-KDO (M00063)
* ADP-LDmanHep biosynthesis, sedoheptulose-7P => ADP-LDmanHep (M00064)
* C1-unit interconversion, prokaryotes (M00140)
* Cytochrome bd ubiquinol oxidase (M00153)
* Tyrosine degradation, tyrosine => homogentisate (M00044)
* Histidine degradation, histidine => N-formiminoglutamate => glutamate (M00045)
* Succinate dehydrogenase, prokaryotes (M00149)
* Citrate cycle, first carbon oxidation, oxaloacetate => 2-oxoglutarate (M00010)
* Citrate cycle, second carbon oxidation, 2-oxoglutarate => oxaloacetate (M00011)
* Glyoxylate cycle (M00012)
* Glycolysis, core module involving three-carbon compounds (M00002)
* Gluconeogenesis, oxaloacetate => fructose-6P (M00003)
* Pentose phosphate pathway (Pentose phosphate cycle) (M00004)
* PRPP biosynthesis, ribose-5P => PRPP (M00005)
* Pentose phosphate pathway, oxidative phase, glucose-6P => ribulose-5P (M00006)
* NAD biosynthesis, aspartate => quinolinate => NAD (M00115)
* Menaquinone biosynthesis, chorismate (+ polyprenyl-PP) => menaquinol (M00116)
* Ubiquinone biosynthesis, prokaryotes, chorismate (+ polyprenyl-PP) => ubiquinol (M00117)
* Glutathione biosynthesis, glutamate => glutathione (M00118)
* Pentose phosphate pathway, non-oxidative phase, fructose-6P => ribose-5P (M00007)
* Citrate cycle (TCA cycle, Krebs cycle) (M00009)
* Proline biosynthesis, glutamate => proline (M00015)
* Lysine biosynthesis, succinyl-DAP pathway, aspartate => lysine (M00016)
* Methionine biosynthesis, aspartate => homoserine => methionine (M00017)
* Threonine biosynthesis, aspartate => homoserine => threonine (M00018)
* Coenzyme A biosynthesis, pantothenate => CoA (M00120)
* Heme biosynthesis, plants and bacteria, glutamate => heme (M00121)
* Cobalamin biosynthesis, cobyrinate a,c-diamide => cobalamin (M00122)
* Biotin biosynthesis, pimeloyl-ACP/CoA => biotin (M00123)
* Pyridoxal phosphate biosynthesis, erythrose-4P => pyridoxal-P (M00124)
* Assimilatory sulfate reduction, sulfate => H2S (M00176)
* Cytochrome bc1 complex respiratory unit (M00151)
* Cytochrome c oxidase, prokaryotes (M00155)
* Betaine biosynthesis, choline => betaine (M00555)
* Glycine cleavage system (M00621)
* Galactose degradation, Leloir pathway, galactose => alpha-D-glucose-1P (M00632)
* Cytochrome o ubiquinol oxidase (M00417)
* UDP-Gal biosynthesis, Gal => UDP-Gal (M00554)
* Dissimilatory nitrate reduction, nitrate => ammonia (M00530)
* Isoleucine biosynthesis, threonine => 2-oxobutanoate => isoleucine (M00570)
* F-type ATPase, prokaryotes and chloroplasts (M00157)
* Phosphate acetyltransferase-acetate kinase pathway, acetyl-CoA => acetate (M00579)
* Leucine biosynthesis, 2-oxoisovalerate => 2-oxoisocaproate (M00432)
* Fatty acid biosynthesis, initiation (M00082)
* Fatty acid biosynthesis, elongation (M00083)
* CAM (Crassulacean acid metabolism), dark (M00168)
* Pyruvate oxidation, pyruvate => acetyl-CoA (M00307)
* beta-Oxidation (M00087)
* Phosphatidylethanolamine (PE) biosynthesis, PA => PS => PE (M00093)
* Arginine biosynthesis, ornithine => arginine (M00844)
* Glycogen degradation, glycogen => glucose-6P (M00855)
* dTDP-L-Rha biosynthesis, Glc-1P => dTDP-L-Rha (M00793)
* Glycogen biosynthesis, glucose-1P => glycogen/starch (M00854)
* Lipoic acid biosynthesis, plants and bacteria, octanoyl-ACP => dihydrolipoyl-E2/H (M00881)
* Molybdenum cofactor biosynthesis, GTP => molybdenum cofactor (M00880)
* Proline degradation, proline => glutamate (M00970)
* Guanine ribonucleotide degradation, GMP => Urate (M00959)
* UDP-GlcNAc biosynthesis, prokaryotes, Fru-6P => UDP-GlcNAc (M00909)
* Adenine ribonucleotide degradation, AMP => Urate (M00958)
* Aerobactin biosynthesis, lysine => aerobactin (M00918)
* Ectoine degradation, ectoine => aspartate (M00919)
* Thiamine salvage pathway, HMP/HET => TMP (M00899)
* Ubiquinone biosynthesis, O2-independent, prokaryotes, chorismate (+ polyprenyl-PP) => ubiquinol (M00989)
* UDP-MurNAc biosynthesis, Fru-6P => UDP-MurNAc (M00995)
* PreQ1 biosynthesis, GTP => 7-Aminomethyl-7-deazaguanine (M00988)
* UDP-GlcA/GalA biosynthesis, UDP-Glc => UDP-GlcA => UDP-GalA (M00999)
* UDP-QuiNAc biosynthesis, UDP-GlcNAc => UDP-QuiNAc (M01009)
* Methylcitrate cycle (M00982)
